Transport of unknown mechanism in an organism or community that the file does not name
Subsystem of SRR9275126.asm1 (Gibbons-Lab/2021_microbiome_course_data), a genome-scale metabolic model of an organism or community that the file does not name. It holds 7 reactions and 1 gene.
The model file names no subsystems; reactions are grouped by the subsystem or pathway that their identifiers have in BiGG, VMH, KEGG or MetaCyc, so a group may be only a fragment of its pathway.

1. Acetamide transport, extracellular (ADtr)
   Acetamide [extracellular space] -> Acetamide [cytosol]

2. AM2Et
   2-Aminoethylphosphonate [extracellular space] -> 2-Aminoethylphosphonate [cytosol]

3. Release of biotin across the basolatral membrane (BTNTe)
   Biotin [cytosol] <-> Biotin [extracellular space]

4. DH23t
   2,3-Dihydroxybenzoate [cytosol] + H+ [cytosol] -> 2,3-dihydroxybenzoate [extracellular space]

5. HAMt
   Hydroxylamine [extracellular space] -> Hydroxylamine [cytosol]

6. IBTOLt
   Isobutanol [cytosol] -> Isobutanol [extracellular space]

7. Inorganic phosphate exchange, diffusion (PIt)
   Phosphate [cytosol] -> Phosphate [extracellular space]
   Genes: k141_31_78